AGORA2 Klebsiella pneumoniae subsp pneumoniae KPNIH12: Fructose and mannose metabolism
Organism: Klebsiella pneumoniae subsp pneumoniae KPNIH12
28 reactions and 63 genes.
Reactions are grouped by the subsystem they have in other AGORA2 strains.

1. ATP:D-allose 6-phosphotransferase
   D-Allose + ATP <=> ADP + D-Allose 6-phosphate + H+  (cytoplasm)
   Genes: WP_004150816.1

2. alpha-D-mannosyl-3-phosphoglycerate phosphohydrolase
   2-(alpha-D-Mannosyl)-3-phosphoglycerate + H2O <=> H+ + 2(alpha-D-Mannosyl)-D-glycerate + phosphate  (cytoplasm)
   Genes: WP_002895164.1

3. D-Fructose 2-phosphate phosphatase
   beta-D-Fructose 2-phosphate + H2O <=> D-Fructose + H+ + phosphate  (cytoplasm)
   Genes: WP_002911505.1

4. Hexokinase (D-Fructose:ATP), EC 2.7.1.1, 2.7.1.4
   ATP + D-Fructose => ADP + D-Fructose 6-phosphate + H+  (cytoplasm)

5. ADP:D-fructose-6-phosphate 1-phosphotransferase
   ADP + D-Fructose 6-phosphate <=> AMP + D-Fructose 1,6-bisphosphate + H+  (cytoplasm)
   Genes: WP_004153884.1 or WP_002886941.1 or KPNIH12_RS13895 or KPNIH12_RS23345 or WP_002882537.1 or KPNIH12_RS11335

6. mannitol-1-phosphate 5-dehydrogenase, EC 1.1.1.17
   D-Mannitol 1-phosphate + NAD+ <=> D-Fructose 6-phosphate + H+ + NADH  (cytoplasm)
   Genes: KPNIH12_RS07375 or WP_004152045.1 or WP_004152045.1 or KPNIH12_RS07375

7. Mannose-6-Phosphate Isomerase, EC 5.3.1.8
   D-Mannose 6-phosphate <=> D-Fructose 6-phosphate  (cytoplasm)
   Genes: KPNIH12_RS13000 or WP_002903312.1 or KPNIH12_RS14265

8. sorbitol-6-phosphate dehydrogenase, EC 1.1.1.140
   NAD+ + D-Sorbitol 6-phosphate <=> D-Fructose 6-phosphate + H+ + NADH  (cytoplasm)
   Genes: WP_002884614.1 or KPNIH12_RS11435 or KPNIH12_RS25045 or KPNIH12_RS25045 or KPNIH12_RS11435 or WP_002884614.1

9. Ketohexokinase, EC 2.7.1.3
   ATP + D-Fructose => ADP + D-Fructose 1-phosphate + H+  (cytoplasm)
   Genes: KPNIH12_RS00865

10. D-Fructose 1-Phosphate D-Glyceraldehyde-3-Phosphate-Lyase, EC 4.1.2.13
   D-Fructose 1-phosphate <=> Dihydroxyacetone phosphate + D-Glyceraldehyde  (cytoplasm)
   Genes: KPNIH12_RS23340 or KPNIH12_RS20045

11. L-fuculose 1-phosphate aldolase, EC 4.1.2.17
   L-Fuculose 1-phosphate <=> Dihydroxyacetone phosphate + (S)-lactaldehyde  (cytoplasm)
   Genes: KPNIH12_RS25600 or KPNIH12_RS26535

12. Rhamnulose-1-phosphate aldolase, EC 4.1.2.19
   L-Rhamnulose 1-phosphate <=> Dihydroxyacetone phosphate + (S)-lactaldehyde  (cytoplasm)
   Genes: KPNIH12_RS10110 or WP_002882882.1

13. Triokinase, EC 2.7.1.28
   ATP + D-Glyceraldehyde => ADP + Glyceraldehyde 3-phosphate + H+  (cytoplasm)
   Genes: WP_002915222.1 or WP_002904836.1 or KPNIH12_RS25480 or KPNIH12_RS14090

14. D-mannitol dehydrogenase, EC 1.1.1.67, 1.1.1.11
   D-Mannitol + NAD+ <=> D-Fructose + H+ + NADH  (cytoplasm)
   Genes: WP_002912678.1 or KPNIH12_RS15855

15. xylose isomerase, EC 5.3.1.5
   D-glucose <=> D-Fructose  (cytoplasm)
   Genes: WP_002922139.1 or WP_002914200.1 or WP_002923185.1 or KPNIH12_RS03725 or WP_002891476.1 or KPNIH12_RS07300 or KPNIH12_RS11465 or WP_002884631.1

16. ATP:erythritol 4-phosphotransferase
   ATP + Erythritol <=> ADP + D-Erythritol 4-phosphate  (cytoplasm)
   Genes: WP_002922944.1 or KPNIH12_RS05015

17. Fructose-2, 6-Bisphosphate 2-Phosphatase, EC 3.1.3.46
   beta-D-fructofuranose 2,6-bisphosphate(4-) + H2O => D-Fructose 6-phosphate + phosphate  (cytoplasm)
   Genes: KPNIH12_RS10235 or KPNIH12_RS23895

18. L-fucose isomerase, EC 5.3.1.25
   L-fucose <=> L-fuculose  (cytoplasm)
   Genes: KPNIH12_RS25610 or WP_002915510.1

19. L-fuculokinase, EC 2.7.1.51
   ATP + L-fuculose => ADP + L-Fuculose 1-phosphate + H+  (cytoplasm)
   Genes: KPNIH12_RS25615 or WP_004151082.1

20. Fucokinase, EC 2.7.1.52
   ATP + L-fucose => ADP + L-Fucose 1-phosphate + H+  (cytoplasm)
   Genes: WP_002917970.1 or KPNIH12_RS15590 or WP_002912941.1

21. Hexokinase (D-Mannose:ATP), EC 2.7.1.1, 2.7.1.7
   ATP + D-Mannose => ADP + H+ + D-Mannose 6-phosphate  (cytoplasm)

22. Alpha-galactosidase (EC 3.2.1.22)
   H2O + mannotriose (beta-1,4) <=> D-Galactose + Melibiose  (cytoplasm)
   Genes: KPNIH12_RS11925 or WP_004151861.1 or KPNIH12_RS10070

23. L-rhamnose isomerase, EC 5.3.1.14
   L-Rhamnose <=> L-Rhamnulose  (cytoplasm)
   Genes: KPNIH12_RS10115 or WP_004150375.1 or KPNIH12_RS10115 or WP_004150375.1

24. rhamnulokinase, EC 2.7.1.5
   ATP + L-Rhamnulose => ADP + H+ + L-Rhamnulose 1-phosphate  (cytoplasm)
   Genes: KPNIH12_RS10120 or WP_002882885.1

25. D-Sorbitol Dehydrogenase (D-Fructose Producing), EC 1.1.1.14, 1.1.1.15
   NAD+ + D-glucitol => D-Fructose + H+ + NADH  (cytoplasm)

26. D-Sorbitol oxidoreductase
   NADP+ + D-glucitol <=> H+ + NADPH + L-Sorbose  (cytoplasm)

27. salicylaldehyde:NAD+ oxidoreductase
   H2O + NAD+ + Salicylaldehyde <=> 2 H+ + NADH + Salicylic acid, o-Hydroxybenzoic acid  (cytoplasm)
   Genes: KPNIH12_RS09705 or WP_002905425.1 or WP_002913227.1 or WP_002920570.1 or KPNIH12_RS12455

28. L-sorbose 1-phosphate reductase, EC 1.1.1.-
   NADPH + L-Sorbose 1-phosphate <=> NADP+ + D-Sorbitol 6-phosphate  (cytoplasm)
   Genes: WP_002884587.1 or KPNIH12_RS11410